One subsystem of tissueModel_scramble (opencobra/cobratoolbox), a genome-scale metabolic model of Homo sapiens: 244 reactions and 156 genes (part 2 of 2).

reaction | equation | compartment | EC | gene rule | PMID
Sulfate transport via oxalate countertransport (2:1) | Oxalate [cytosol] + 2 Sulfate [extracellular space] => Oxalate [extracellular space] + 2 Sulfate [cytosol] | several | - | (SLC26A6) or (SLC26A6) or (SLC26A6) | -
Sulfate transport via sodium symport | 3 Sodium [cytosol] + Sulfate [cytosol] => 3 Sodium [extracellular space] + Sulfate [extracellular space] | several | - | SLC13A1 | -
Prostaglandin uniport | Prostaglandin E2 [extracellular space] <=> Prostaglandin E2 [cytosol] | several | - | (SLC22A2) or (SLC22A2) or (SLC22A1) | -
Prostaglandine E2 transport (ATP-dependent) | ATP C10H12N5O13P3 [cytosol] + H2O [cytosol] + Prostaglandin E2 [cytosol] => ADP C10H12N5O10P2 [cytosol] + H+ [cytosol] + Phosphate [cytosol] + Prostaglandin E2 [extracellular space] | several | - | ABCC4 | -
Na+-Cl- cotransport | Chloride [extracellular space] + Sodium [extracellular space] => Chloride [cytosol] + Sodium [cytosol] | several | - | SLC12A3 | -
L-aspartate transport via Na, H symport and K antiport | asp-L [extracellular space] + H+ [extracellular space] + Potassium [cytosol] + 3 Sodium [extracellular space] => asp-L [cytosol] + H+ [cytosol] + Potassium [extracellular space] + 3 Sodium [cytosol] | several | - | (SLC1A6) or (SLC1A1) or (SLC1A3) or (SLC1A2) or (SLC1A7) | -
Na+/Ca2+-K+ exchange | Calcium [extracellular space] + Potassium [extracellular space] + 4 Sodium [cytosol] <=> Calcium [cytosol] + Potassium [cytosol] + 4 Sodium [extracellular space] | several | - | (SLC24A4) or (SLC24A3) or (SLC24A1) or (SLC24A4) or (SLC24A2) or (SLC24A4) | -
CAATPS | ATP C10H12N5O13P3 [cytosol] + 2 Calcium [cytosol] + H2O [cytosol] => ADP C10H12N5O10P2 [cytosol] + 2 Calcium [extracellular space] + H+ [extracellular space] + Phosphate [cytosol] | several | - | (ATP2B3) or (ATP2B2) or (ATP2B1) or (ATP2B4) | -
Calcium / sodium antiporter (1:3), reversible | Calcium [cytosol] + 3 Sodium [extracellular space] <=> Calcium [extracellular space] + 3 Sodium [cytosol] | several | - | (SLC8A3) or (SLC8A3) or (SLC8A3) or (SLC8A2) or (SLC8A3) or (SLC8A1) or (SLC8A3) or (SLC8A3) | -
Na+/Ca2+-NH4+ exchange | Calcium [cytosol] + 4 Sodium [extracellular space] + Ammonium [cytosol] => Calcium [extracellular space] + 4 Sodium [cytosol] + Ammonium [extracellular space] | several | - | (SLC24A1) or (SLC24A2) | -
Glutamate transport via Na, H symport and K antiport | glu-L [extracellular space] + H+ [extracellular space] + Potassium [cytosol] + 3 Sodium [extracellular space] => glu-L [cytosol] + H+ [cytosol] + Potassium [extracellular space] + 3 Sodium [cytosol] | several | - | (SLC1A6) or (SLC1A1) or (SLC1A3) or (SLC1A2) or (SLC1A7) | -
L-glutamate secretion via secretory vesicle (ATP driven) | ATP C10H12N5O13P3 [cytosol] + glu-L [cytosol] + H2O [cytosol] => ADP C10H12N5O10P2 [cytosol] + glu-L [extracellular space] + H+ [cytosol] + Phosphate [cytosol] | several | 3.6.3.21 | (SLC17A6) or (SLC17A8) or (SLC17A7) | -
Na+/K+ exchanging ATPase | ATP C10H12N5O13P3 [cytosol] + H2O [cytosol] + 2 Potassium [extracellular space] + 3 Sodium [cytosol] => ADP C10H12N5O10P2 [cytosol] + H+ [cytosol] + 2 Potassium [cytosol] + 3 Sodium [extracellular space] + Phosphate [cytosol] | several | 3.6.3.9 | (ATP1B1 and ATP1A3) or (ATP1A2 and ATP1B4) or (ATP1B3 and ATP1A1) or (ATP1B1 and ATP1A4) or (ATP1B2 and ATP1A3) or (ATP1B2 and ATP1A1) or (ATP1B2 and ATP1A2) or (ATP1B1 and ATP1A1) or (ATP1B4 and ATP1A1) or (ATP1A4 and ATP1B4) or (ATP1B1 and ATP1A2) | -
SRTNt6(2)r | 2 Potassium [extracellular space] + 2 Sodium [cytosol] + Serotonin [cytosol] => 2 Potassium [cytosol] + 2 Sodium [extracellular space] + Serotonin [extracellular space] | several | - | SLC6A4 | -
CYSGLYexR | cys-L [extracellular space] + Glycine [cytosol] => cys-L [cytosol] + Glycine [extracellular space] | several | - | (SLC7A10) and (SLC3A2) | -
L-alanine/L-cysteine Na-dependent exchange (Ala-L in) | ala-L [extracellular space] + cys-L [cytosol] + Sodium [extracellular space] => ala-L [cytosol] + cys-L [extracellular space] + Sodium [cytosol] | several | - | (SLC1A4) or (SLC1A5) | -
L-alanine/glutamine reversible exchange | ala-L [cytosol] + gln-L [extracellular space] => ala-L [extracellular space] + gln-L [cytosol] | several | - | (SLC3A2) and (SLC7A10) | -
L-alanine/L-asparagine Na-dependent exchange (Ala-L in) | ala-L [extracellular space] + asn-L [cytosol] + Sodium [extracellular space] => ala-L [cytosol] + asn-L [extracellular space] + Sodium [cytosol] | several | - | SLC1A5 | -
L-alanine/glycine reversible exchange | ala-L [cytosol] + Glycine [extracellular space] => ala-L [extracellular space] + Glycine [cytosol] | several | - | (SLC7A10) and (SLC3A2) | -
L-alanine/L-glutamine Na-dependent exchange (Ala-L in) | ala-L [extracellular space] + gln-L [cytosol] + Sodium [extracellular space] => ala-L [cytosol] + gln-L [extracellular space] + Sodium [cytosol] | several | - | SLC1A5 | -
L alanine reversible transport via proton symport | ala-L [extracellular space] + H+ [extracellular space] <=> ala-L [cytosol] + H+ [cytosol] | several | - | SLC36A1 | -
Alanine transport (Na, H coupled) | ala-L [extracellular space] + H+ [cytosol] + 2 Sodium [extracellular space] <=> ala-L [cytosol] + H+ [extracellular space] + 2 Sodium [cytosol] | several | - | (SLC38A3) or (SLC38A5) | -
L-alanine/L-asparagine Na-dependent exchange (Asn-L in) | ala-L [cytosol] + asn-L [extracellular space] + Sodium [extracellular space] => ala-L [extracellular space] + asn-L [cytosol] + Sodium [cytosol] | several | - | SLC1A5 | -
L-alanine/L-serine Na-dependent exchange (Ala-L in) | ala-L [extracellular space] + Sodium [extracellular space] + ser-L [cytosol] => ala-L [cytosol] + Sodium [cytosol] + ser-L [extracellular space] | several | - | (SLC1A4) or (SLC1A5) | -
L-alanine/L-cysteine Na-dependent exchange (Cys-L in) | ala-L [cytosol] + cys-L [extracellular space] + Sodium [extracellular space] => ala-L [extracellular space] + cys-L [cytosol] + Sodium [cytosol] | several | - | (SLC1A4) or (SLC1A5) | -
L-alanine/L-threonine Na-dependent exchange (Ala-L in) | ala-L [extracellular space] + Sodium [extracellular space] + thr-L [cytosol] => ala-L [cytosol] + Sodium [cytosol] + thr-L [extracellular space] | several | - | (SLC1A4) or (SLC1A5) | -
L-alanine/L-glutamine Na-dependent exchange (Gln-L in) | ala-L [cytosol] + gln-L [extracellular space] + Sodium [extracellular space] => ala-L [extracellular space] + gln-L [cytosol] + Sodium [cytosol] | several | - | SLC1A5 | -
Alanine-Sodium symporter | ala-L [extracellular space] + Sodium [extracellular space] => ala-L [cytosol] + Sodium [cytosol] | several | - | (SLC7A2) or (SLC38A1) or (SLC6A14) or (SLC38A2) or (SLC7A3) or (SLC38A4) or (SLC7A1) | -
L-alanine/L-serine Na-dependent exchange (Ser-L in) | ala-L [cytosol] + Sodium [extracellular space] + ser-L [extracellular space] => ala-L [extracellular space] + Sodium [cytosol] + ser-L [cytosol] | several | - | (SLC1A4) or (SLC1A5) | -
L-serine/L-asparagine Na-dependent exchange (Asn-L in) | asn-L [extracellular space] + Sodium [extracellular space] + ser-L [cytosol] => asn-L [cytosol] + Sodium [cytosol] + ser-L [extracellular space] | several | - | SLC1A5 | -
Asparagine transport (Na, H coupled) | asn-L [extracellular space] + H+ [cytosol] + 2 Sodium [extracellular space] <=> asn-L [cytosol] + H+ [extracellular space] + 2 Sodium [cytosol] | several | - | (SLC38A3) or (SLC38A5) | -
L-cysteine/L-asparagine Na-dependent exchange (Cys-L in) | asn-L [cytosol] + cys-L [extracellular space] + Sodium [extracellular space] => asn-L [extracellular space] + cys-L [cytosol] + Sodium [cytosol] | several | - | SLC1A5 | -
L-cysteine/L-asparagine Na-dependent exchange (Asn-L in) | asn-L [extracellular space] + cys-L [cytosol] + Sodium [extracellular space] => asn-L [cytosol] + cys-L [extracellular space] + Sodium [cytosol] | several | - | SLC1A5 | -
L-glutamine/L-asparagine Na-dependent exchange (Gln-L in) | asn-L [cytosol] + gln-L [extracellular space] + Sodium [extracellular space] => asn-L [extracellular space] + gln-L [cytosol] + Sodium [cytosol] | several | - | SLC1A5 | -
L-glutamine/L-asparagine Na-dependent exchange (Asn-L in) | asn-L [extracellular space] + gln-L [cytosol] + Sodium [extracellular space] => asn-L [cytosol] + gln-L [extracellular space] + Sodium [cytosol] | several | - | SLC1A5 | -
L-serine/L-asparagine Na-dependent exchange (Ser-L in) | asn-L [cytosol] + Sodium [extracellular space] + ser-L [extracellular space] => asn-L [extracellular space] + Sodium [cytosol] + ser-L [cytosol] | several | - | SLC1A5 | -
L-threonine/L-asparagine Na-dependent exchange (Asn-L in) | asn-L [extracellular space] + Sodium [extracellular space] + thr-L [cytosol] => asn-L [cytosol] + Sodium [cytosol] + thr-L [extracellular space] | several | - | SLC1A5 | -
L-threonine/L-asparagine Na-dependent exchange (Thr-L in) | asn-L [cytosol] + Sodium [extracellular space] + thr-L [extracellular space] => asn-L [extracellular space] + Sodium [cytosol] + thr-L [cytosol] | several | - | SLC1A5 | -
L-asparagine transport in via sodium symport | asn-L [extracellular space] + Sodium [extracellular space] => asn-L [cytosol] + Sodium [cytosol] | several | - | (SLC38A1) or (SLC6A14) or (SLC38A2) or (SLC38A4) | -
L-cysteine/L-threonine Na-dependent exchange (Cys-L in) | cys-L [extracellular space] + Sodium [extracellular space] + thr-L [cytosol] => cys-L [cytosol] + Sodium [cytosol] + thr-L [extracellular space] | several | - | (SLC1A4) or (SLC1A5) | -
L-cysteine/L-glutamine reversible exchanger | cys-L [cytosol] + gln-L [extracellular space] => cys-L [extracellular space] + gln-L [cytosol] | several | - | (SLC3A2) and (SLC7A10) | -
L-cysteine/L-glutamine Na-dependent exchange (Cys-L in) | cys-L [extracellular space] + gln-L [cytosol] + Sodium [extracellular space] => cys-L [cytosol] + gln-L [extracellular space] + Sodium [cytosol] | several | - | SLC1A5 | -
L-cysteine/glycine exchanger | cys-L [cytosol] + Glycine [extracellular space] => cys-L [extracellular space] + Glycine [cytosol] | several | - | (SLC3A2) and (SLC7A8) or (SLC3A2) and (SLC7A8) | -
L-serine/L-cysteine Na-dependent exchange (Cys-L in) | cys-L [extracellular space] + Sodium [extracellular space] + ser-L [cytosol] => cys-L [cytosol] + Sodium [cytosol] + ser-L [extracellular space] | several | - | (SLC1A4) or (SLC1A5) | -
L-cysteine/L-glutamine Na-dependent exchange (Gln-L in) | cys-L [cytosol] + gln-L [extracellular space] + Sodium [extracellular space] => cys-L [extracellular space] + gln-L [cytosol] + Sodium [cytosol] | several | - | SLC1A5 | -
Glutamine transport (Na, H coupled) | gln-L [extracellular space] + H+ [cytosol] + 2 Sodium [extracellular space] <=> gln-L [cytosol] + H+ [extracellular space] + 2 Sodium [cytosol] | several | - | (SLC38A3) or (SLC38A5) | -
L-serine/L-glutamine Na-dependent exchange (Ser-L in) | gln-L [cytosol] + Sodium [extracellular space] + ser-L [extracellular space] => gln-L [extracellular space] + Sodium [cytosol] + ser-L [cytosol] | several | - | SLC1A5 | -
L-alanine/glutamine reversible exchange | ala-D [cytosol] + gln-L [extracellular space] => ala-D [extracellular space] + gln-L [cytosol] | several | - | (SLC7A10) and (SLC3A2) | -
L-threonine/L-glutamine Na-dependent exchange (Thr-L in) | gln-L [cytosol] + Sodium [extracellular space] + thr-L [extracellular space] => gln-L [extracellular space] + Sodium [cytosol] + thr-L [cytosol] | several | - | SLC1A5 | -
L-serine/L-glutamine Na-dependent exchange (Gln-L in) | gln-L [extracellular space] + Sodium [extracellular space] + ser-L [cytosol] => gln-L [cytosol] + Sodium [cytosol] + ser-L [extracellular space] | several | - | SLC1A5 | -
L-serine/L-cysteine Na-dependent exchange (Ser-L in) | cys-L [cytosol] + Sodium [extracellular space] + ser-L [extracellular space] => cys-L [extracellular space] + Sodium [cytosol] + ser-L [cytosol] | several | - | (SLC1A4) or (SLC1A5) | -
L-Serine/Glutamine reversible exchange | gln-L [extracellular space] + ser-L [cytosol] => gln-L [cytosol] + ser-L [extracellular space] | several | - | (SLC7A10) and (SLC3A2) | -
L-serine/L-threonine Na-dependent exchange (Ser-L in) | Sodium [extracellular space] + ser-L [extracellular space] + thr-L [cytosol] => Sodium [cytosol] + ser-L [cytosol] + thr-L [extracellular space] | several | - | (SLC1A4) or (SLC1A5) | -
L-Serine/Glycine reversible exchange | Glycine [extracellular space] + ser-L [cytosol] => Glycine [cytosol] + ser-L [extracellular space] | several | - | (SLC7A10) and (SLC3A2) | -
Glycine secretion via secretory vesicle (ATP driven) | ATP C10H12N5O13P3 [cytosol] + 3 Glycine [cytosol] + H2O [cytosol] => ADP C10H12N5O10P2 [cytosol] + 3 Glycine [extracellular space] + H+ [cytosol] + Phosphate [cytosol] | several | - | SLC32A1 | -
D-alanine/glycine reversible exchange | ala-D [cytosol] + Glycine [extracellular space] => ala-D [extracellular space] + Glycine [cytosol] | several | - | (SLC7A10) and (SLC3A2) | -
Glycine reversible transport via proton symport | Glycine [extracellular space] + H+ [extracellular space] <=> Glycine [cytosol] + H+ [cytosol] | several | - | SLC36A1 | -
Glycine transport via sodium symport | Glycine [extracellular space] + Sodium [extracellular space] => Glycine [cytosol] + Sodium [cytosol] | several | - | (SLC38A1) or (SLC6A14) or (SLC38A2) or (SLC38A4) | -
D-Serine/Glycine reversible exchange | Glycine [extracellular space] + ser-D [cytosol] => Glycine [cytosol] + ser-D [extracellular space] | several | - | (SLC7A10) and (SLC3A2) | -
L-threonine/glycine reversible exchange | Glycine [extracellular space] + thr-L [cytosol] => Glycine [cytosol] + thr-L [extracellular space] | several | - | (SLC7A10) and (SLC3A2) | -
L-alanine/L-threonine Na-dependent exchange (Thr-L in) | ala-L [cytosol] + Sodium [extracellular space] + thr-L [extracellular space] => ala-L [extracellular space] + Sodium [cytosol] + thr-L [cytosol] | several | - | (SLC1A4) or (SLC1A5) | -
L-threonine/L-glutamine Na-dependent exchange (Gln-L in) | gln-L [extracellular space] + Sodium [extracellular space] + thr-L [cytosol] => gln-L [cytosol] + Sodium [cytosol] + thr-L [extracellular space] | several | - | SLC1A5 | -
L-cysteine/L-threonine Na-dependent exchange (Thr-L in) | cys-L [cytosol] + Sodium [extracellular space] + thr-L [extracellular space] => cys-L [extracellular space] + Sodium [cytosol] + thr-L [cytosol] | several | - | (SLC1A4) or (SLC1A5) | -
L-threonine/glycine reversible exchange | gln-L [extracellular space] + thr-L [cytosol] => gln-L [cytosol] + thr-L [extracellular space] | several | - | (SLC7A10) and (SLC3A2) | -
L-serine/L-threonine Na-dependent exchange (Thr-L in) | Sodium [extracellular space] + ser-L [cytosol] + thr-L [extracellular space] => Sodium [cytosol] + ser-L [extracellular space] + thr-L [cytosol] | several | - | (SLC1A4) or (SLC1A5) | -
L-serine via sodium symport | Sodium [extracellular space] + ser-L [extracellular space] => Sodium [cytosol] + ser-L [cytosol] | several | - | (SLC38A1) or (SLC6A14) or (SLC38A2) or (SLC38A4) | -
Serine transport (Na, H coupled) | H+ [cytosol] + 2 Sodium [extracellular space] + ser-L [extracellular space] <=> H+ [extracellular space] + 2 Sodium [cytosol] + ser-L [cytosol] | several | - | SLC38A5 | -
L-threonine  via sodium symport | Sodium [extracellular space] + thr-L [extracellular space] => Sodium [cytosol] + thr-L [cytosol] | several | - | (SLC6A14) or (SLC38A1) or (SLC38A2) | -
L-glutamine reversible transport via sodium symport | gln-L [extracellular space] + Sodium [extracellular space] => gln-L [cytosol] + Sodium [cytosol] | several | - | (SLC38A1) or (SLC6A14) or (SLC38A2) or (SLC38A4) | -
D-Serine/Glutamine reversible exchange | gln-L [extracellular space] + ser-D [cytosol] => gln-L [cytosol] + ser-D [extracellular space] | several | - | (SLC7A10) and (SLC3A2) | -
Bile acid intracellular transport | Taurochenodeoxycholate [cytosol] => Taurochenodeoxycholate [extracellular space] | several | - | - | -
Thymine reversible transport via facilated diffusion | Thymine C5H6N2O2 [cytosol] => Thymine C5H6N2O2 [extracellular space] | several | - | SLC29A2 | -
L-tryptophan transport | trp-L [cytosol] => trp-L [extracellular space] | several | - | SLC16A10 | -
L-tyrosine transport | tyr-L [cytosol] => tyr-L [extracellular space] | several | - | SLC16A10 | -
Uracil transport via facilated diffusion | Uracil [cytosol] => Uracil [extracellular space] | several | - | SLC29A2 | -
Urea transport via facilitate diffusion | Urea CH4N2O [cytosol] => Urea CH4N2O [extracellular space] | several | - | (SLC5A1) or (SLC14A1) or (SLC5A5) or (SLC14A2) | -
Urea, water cotransport | H2O [cytosol] + Urea CH4N2O [cytosol] => H2O [extracellular space] + Urea CH4N2O [extracellular space] | several | - | SLC5A1 | -
Uridine facilated transport in cytosol | Uridine [cytosol] => Uridine [extracellular space] | several | - | (SLC29A2) or (SLC29A1) | -
Fatty acid transport via diffusion | Vaccenic acid [cytosol] => Vaccenic acid [extracellular space] | several | - | - | -
L-valine transport via diffusion (extracellular to cytosol) | val-L [cytosol] => val-L [extracellular space] | several | - | (SLC43A1) or (SLC43A2) | -
Xenobiotic transport | Omega hydroxy hexadecanoate (n-C16:0) [cytosol] => Omega hydroxy hexadecanoate (n-C16:0) [extracellular space] | several | - | - | -
Cholesterol ester transporter | Cholesterol ester [cytosol] => Cholesterol ester [extracellular space] | several | - | - | -
Xylitol transport via passive diffusion | Xylitol C5H12O5 [cytosol] => Xylitol C5H12O5 [extracellular space] | several | - | - | -
25-hydroxyvitamin D2 transport from cytoplasm | 25-Hydroxyvitamin D2 [cytosol] => 25-Hydroxyvitamin D2 [extracellular space] | several | - | - | -
25-hydroxyvitamin D2 transport in cytoplasm | 25-Hydroxyvitamin D2 [extracellular space] => 25-Hydroxyvitamin D2 [cytosol] | several | - | - | -
25-hydroxyvitamin D3 transport from cytoplasm | 25-Hydroxyvitamin D3 [cytosol] => 25-Hydroxyvitamin D3 [extracellular space] | several | - | - | -
25-hydroxyvitamin D3 transport in cytoplasm | 25-Hydroxyvitamin D3 [extracellular space] => 25-Hydroxyvitamin D3 [cytosol] | several | - | - | -
4 aminobutyrate reversible transport in via proton symport | 4-Aminobutanoate [extracellular space] + H+ [extracellular space] <=> 4-Aminobutanoate [cytosol] + H+ [cytosol] | several | - | SLC36A1 | -
ABUTt4(2)r | 4-Aminobutanoate [extracellular space] + 2 Sodium [extracellular space] <=> 4-Aminobutanoate [cytosol] + 2 Sodium [cytosol] | several | - | (SLC6A1) or (SLC6A11) or (SLC6A13) or (SLC6A12) | -
GABA secretion via secretory vesicle (ATP driven) | 3 4-Aminobutanoate [cytosol] + ATP C10H12N5O13P3 [cytosol] + H2O [cytosol] => 3 4-Aminobutanoate [extracellular space] + ADP C10H12N5O10P2 [cytosol] + H+ [cytosol] + Phosphate [cytosol] | several | - | SLC32A1 | -
BTNt2 | Biotin [cytosol] + H+ [cytosol] => Biotin [extracellular space] + H+ [extracellular space] | several | - | SLC16A1 | -
Biotin transport via sodium symport | ATP C10H12N5O13P3 [cytosol] + Biotin [extracellular space] + H2O [cytosol] + 2 Sodium [extracellular space] => ADP C10H12N5O10P2 [cytosol] + Biotin [cytosol] + H+ [cytosol] + 2 Sodium [cytosol] + Phosphate [cytosol] | several | - | SLC5A6 | -
L carnitine reversible transport | L-Carnitine [extracellular space] <=> L-Carnitine [cytosol] | several | - | SLC22A5 | -
L-carnitine outward transport (H+ antiport) | L-Carnitine [cytosol] + H+ [extracellular space] => L-Carnitine [extracellular space] + H+ [cytosol] | several | - | SLC22A4 | -
CRNtuIR | L-Carnitine [extracellular space] => L-Carnitine [cytosol] | several | - | SLC22A4 | -
L-carnitine inward transport by Na+ symport | L-Carnitine [extracellular space] + Sodium [extracellular space] => L-Carnitine [cytosol] + Sodium [cytosol] | several | - | SLC22A5 | -
Fatty acid electroneutral transport | Hexadecanoate (n-C16:0) [cytosol] + Sodium [cytosol] <=> Hexadecanoate (n-C16:0) [extracellular space] + Sodium [extracellular space] | several | - | (SLC27A1) or (SLC27A4) or (SLC27A1) or (SLC27A3) | -
HDCAtr | Hexadecanoate (n-C16:0) [extracellular space] <=> Hexadecanoate (n-C16:0) [cytosol] | several | - | - | -
Galactose transport (uniport) | D-Galactose [extracellular space] <=> D-Galactose [cytosol] | several | - | (SLC2A8) or (SLC2A1) or (SLC2A3) or (SLC2A2) or (SLC2A10) | -
D-galactose transport  via proton symport | D-Galactose [cytosol] + 2 H+ [cytosol] => D-Galactose [extracellular space] + 2 H+ [extracellular space] | several | - | SLC5A1 | -
Galactose transport via sodium symport | D-Galactose [extracellular space] + Sodium [extracellular space] <=> D-Galactose [cytosol] + Sodium [cytosol] | several | - | SLC5A9 | -
Galactose transport via sodium symport | D-Galactose [cytosol] + 2 Sodium [cytosol] => D-Galactose [extracellular space] + 2 Sodium [extracellular space] | several | - | SLC5A1 | -
L-histidine transport in via sodium symport | his-L [extracellular space] + Sodium [extracellular space] => his-L [cytosol] + Sodium [cytosol] | several | - | (SLC6A14) or (SLC38A2) | -
Histidine transport (Na, H coupled) | H+ [extracellular space] + his-L [cytosol] + 2 Sodium [cytosol] => H+ [cytosol] + his-L [extracellular space] + 2 Sodium [extracellular space] | several | - | SLC38A3 | -
L-leucine transport in via sodium symport | leu-L [extracellular space] + Sodium [extracellular space] => leu-L [cytosol] + Sodium [cytosol] | several | - | (SLC7A2) or (SLC38A1) or (SLC6A14) or (SLC38A4) or (SLC7A3) or (SLC3A2) or (SLC7A1) | -
L-leucine transport via diffusion | leu-L [cytosol] => leu-L [extracellular space] | several | - | (SLC43A1) or (SLC43A2) | -
Methionine/Leucine exchange (Met in) | leu-L [cytosol] + met-L [extracellular space] => leu-L [extracellular space] + met-L [cytosol] | several | - | SLC3A2 and SLC7A5 | -
L-methionine transport via diffusion (extracellular to cytosol) | met-L [cytosol] => met-L [extracellular space] | several | - | (SLC43A1) or (SLC43A2) | -
L-methionine transport in via sodium symport | met-L [extracellular space] + Sodium [extracellular space] => met-L [cytosol] + Sodium [cytosol] | several | - | (SLC38A1) or (SLC6A14) or (SLC38A2) or (SLC22A5) | -
L-phenylalanine transport in via sodium symport | Sodium [extracellular space] + phe-L [extracellular space] => Sodium [cytosol] + phe-L [cytosol] | several | - | (SLC7A2) or (SLC38A1) or (SLC6A14) or (SLC38A2) or (SLC7A3) or (SLC38A4) or (SLC7A1) | -
L-phenylalanine transport via diffusion (extracellular to cytosol) | phe-L [cytosol] => phe-L [extracellular space] | several | - | (SLC16A10) or (SLC43A2) | -
D-ribose transport via diffusion | rib-D [cytosol] => rib-D [extracellular space] | several | - | - | -
Ribose transport in via proton symporter | H+ [extracellular space] + rib-D [extracellular space] => H+ [cytosol] + rib-D [cytosol] | several | - | - | -
Vitamin D3 release | Calciol; (+)-Vitamin D3 [cytosol] => Calciol; (+)-Vitamin D3 [extracellular space] | several | - | - | -
Vitamin D3 uptake | Calciol; (+)-Vitamin D3 [extracellular space] => Calciol; (+)-Vitamin D3 [cytosol] | several | - | - | -

Subsystem: Transport, Extracellular